One subsystem of Path2Models BMID000000141481, a genome-scale metabolic model of Gardnerella vaginalis (strain ATCC 14019 / 317): 11 reactions and 6 genes.
The model assigns no subsystems; reactions are grouped by the KEGG pathway of their KEGG reaction, so a group may be only a fragment of its pathway. Arrows are two-way because the pipeline did not curate directions.

1. Succinate:ubiquinone oxidoreductase, EC 1.3.5.1
   succinate(2-) + Ubiquinone <=> Ubiquinol + fumarate(2-)  (intracellular)
   Genes: HMPREF0421_20564 or HMPREF0421_20964

2. (S)-malate hydro-lyase (fumarate-forming), EC 4.2.1.2
   H2O + fumarate(2-) <=> (S)-malate  (intracellular)

3. (S)-malate:NAD+ oxidoreductase, EC 1.1.1.299, 1.1.1.37, 1.1.1.38
   H(+) + NADH(2-) + oxaloacetate <=> NAD(+) + (S)-malate  (intracellular)
   Genes: MetaCyc_GI3V_547_MONOMER

4. oxalosuccinate carboxy-lyase (2-oxoglutarate-forming), EC 1.1.1.41, 1.1.1.42, 4.1.1.-
   H(+) + oxalatosuccinate(3-) <=> CO(2) + 2-oxoglutarate  (intracellular)

5. pyruvate:thiamin diphosphate acetaldehydetransferase (decarboxylating), EC 1.2.4.1, 2.2.1.6, 4.1.1.1
   H(+) + H(+) + pyruvate + Thiamine diphosphate <=> CO(2) + 2-Hydroxyethyl-ThPP  (intracellular)
   Genes: HMPREF0421_20896

6. pyruvate:ferredoxin 2-oxidoreductase (CoA-acetylating), EC 1.2.7.-, 1.2.7.1
   H(+) + CO(2) + reduced ferredoxin + acetyl-CoA(4-) <=> CoA + oxidized ferredoxin + pyruvate  (intracellular)
   Genes: HMPREF0421_20633

7. ATP:oxaloacetate carboxy-lyase (transphosphorylating;phosphoenolpyruvate-forming), EC 4.1.1.49
   CO(2) + ADP + phosphoenolpyruvate <=> ATP + oxaloacetate  (intracellular)
   Genes: HMPREF0421_20155

8. GTP:oxaloacetate carboxy-lyase (adding GTP;phosphoenolpyruvate-forming), EC 4.1.1.32
   H(+) + oxaloacetate + GTP <=> CO(2) + GDP(2-) + phosphoenolpyruvate  (intracellular)
   Genes: HMPREF0421_20155

9. ITP:oxaloacetate carboxy-lyase (adding ITP; phosphoenolpyruvate-forming), EC 4.1.1.32, 4.1.1.49
   H(+) + CO(2) + phosphoenolpyruvate + IDP <=> ITP(3-) + oxaloacetate  (intracellular)
   Genes: HMPREF0421_20155

10. acetyl-CoA:oxaloacetate C-acetyltransferase (thioester-hydrolysing), EC 2.3.3.1, 2.3.3.3, 4.1.3.7
   H2O + acetyl-CoA(4-) + oxaloacetate <=> H(+) + CoA + citrate  (intracellular)

11. citrate hydro-lyase (cis-aconitate-forming), EC 4.2.1.3, 4.2.1.4
   H2O + cis-aconitate(3-) <=> citrate  (intracellular)

Genes: HMPREF0421_20896, HMPREF0421_20633, HMPREF0421_20155, HMPREF0421_20564, HMPREF0421_20964, MetaCyc_GI3V_547_MONOMER

Subsystem: Citrate cycle (TCA cycle)